Vitamins and Cofactor Biosynthesis in an organism or community that the file does not name
Subsystem of CP043179 (sDiegoMart/coralme), a genome-scale metabolic model of an organism or community that the file does not name. It holds 3 reactions and 4 genes.
The model file names no subsystems; reactions are grouped by the subsystem or pathway that their identifiers have in BiGG, VMH, KEGG or MetaCyc, so a group may be only a fragment of its pathway.

1. Phosphopantothenate-cysteine ligase (PPNCL), EC 6.3.2.5, 4.1.1.36
   L-Cysteine + CTP + D-4'-Phosphopantothenate -> Phosphate + H+ + N-((R)-4-Phosphopantothenoyl)-L-cysteine + CDP  (cytosol)
   Genes: G_PA14_70240 [FQ342_11890]
   MetaNetX MNXR103118

2. Cob(II)yrinic acid a,c-diamide reductase (CYRDAR), EC 1.13.11.79
   NADH + 2 Cob(II)yrinate a,c diamide -> H+ + NAD+ + 2 Cob(I)yrinate a,c diamide  (cytosol)
   Genes: G_PA14_47750 [FQ342_20220]
   MetaNetX MNXR96983

3. Adenosylcobinamide-phosphate synthase (ADCPS1), EC 6.3.1.10
   ATP + 1-Aminopropan-2-ol + Adenosylcobyric acid -> ADP + Phosphate + H+ + Adenosyl cobinamide  (cytosol)
   Genes: G_PA14_47720 [FQ342_20230] and G_PA14_47730 [FQ342_20225]
   KEGG R07302; MetaNetX MNXR95438